akk_GCF_018847015.1 (Zhangjyfree/fast-mic-manuscript): L-isoleucine biosynthesis II
Organism: an organism or community that the file does not name
19 reactions and 8 genes.

1. L-Leucine:2-oxoglutarate aminotransferase (rxn00806_c0), EC 2.6.1.42
   2-Oxoglutarate + L-Leucine <-> L-Glutamate + 4MOP  (cytosol)

2. L-Valine:2-oxoglutarate aminotransferase (rxn00903_c0), EC 2.6.1.42
   2-Oxoglutarate + L-Valine <-> L-Glutamate + 3-Methyl-2-oxobutanoate  (cytosol)

3. L-Isoleucine:2-oxoglutarate aminotransferase (rxn01575_c0), EC 2.6.1.42
   2-Oxoglutarate + L-Isoleucine <-> L-Glutamate + 3MOP  (cytosol)

4. 2,3-Dihydroxy-3-methylbutanoate hydro-lyase (rxn00898_c0), EC 4.2.1.9
   2,3-Dihydroxy-isovalerate -> H2O + 3-Methyl-2-oxobutanoate  (cytosol)
   Genes: NZ_CP072018_1_1285

5. (R)-2,3-Dihydroxy-3-methylbutanoate hydro-lyase (rxn15467_c0), EC 4.2.1.9
   (2R)-2,3-dihydroxy-3-methylbutanoate -> H2O + 3-Methyl-2-oxobutanoate  (cytosol)
   Genes: NZ_CP072018_1_1285

6. pyruvate:pyruvate acetaldehydetransferase (decarboxylating) (rxn00003_c0), EC 2.2.1.6
   H+ + 2 Pyruvate -> CO2 + ALCTT  (cytosol)
   Genes: NZ_CP072018_1_91

7. 2-Acetolactate pyruvate-lyase (carboxylating) (rxn02185_c0), EC 2.2.1.6
   ALCTT + TPP <-> Pyruvate + 2-Hydroxyethyl-ThPP  (cytosol)
   Genes: NZ_CP072018_1_91

8. pyruvate:thiamin diphosphate acetaldehydetransferase (decarboxylating) (rxn00011_c0), EC 2.2.1.6
   H+ + Pyruvate + TPP -> CO2 + 2-Hydroxyethyl-ThPP  (cytosol)
   Genes: NZ_CP072018_1_894 and NZ_CP072018_1_91

9. (S)-2-Aceto-2-hydroxybutanoate pyruvate-lyase (carboxylating) (rxn03194_c0), EC 2.2.1.6
   2-Hydroxyethyl-ThPP + 2-Oxobutyrate <-> TPP + 2-Aceto-2-hydroxybutanoate  (cytosol)
   Genes: NZ_CP072018_1_91

10. (S)-2-Acetolactate pyruvate-lyase (carboxylating) (rxn15491_c0), EC 2.2.1.6
   TPP + (2S)-2-hydroxy-2-methyl-3-oxobutanoate <-> Pyruvate + 2-Hydroxyethyl-ThPP  (cytosol)
   Genes: NZ_CP072018_1_91

11. rxn05109 (rxn05109_c0), EC 2.3.3.21
   H2O + Pyruvate + Acetyl-CoA -> H+ + CoA + D-Citramalate  (cytosol)
   Genes: NZ_CP072018_1_1965

12. (R)-2-Methylmalate hydro-lyase (rxn02749_c0), EC 4.2.1.35
   D-Citramalate <-> H2O + Citraconate  (cytosol)
   Genes: NZ_CP072018_1_783 and NZ_CP072018_1_784

13. rxn02751 (rxn02751_c0)
   H2O + Citraconate <-> D-erythro-3-Methylmalate  (cytosol)
   Genes: NZ_CP072018_1_783

14. (2R,3S)-3-methylmalate:NAD+ oxidoreductase (rxn00735_c0), EC 1.1.1.85
   NAD + D-erythro-3-Methylmalate -> CO2 + NADH + 2-Oxobutyrate  (cytosol)
   Genes: NZ_CP072018_1_1029

15. pyruvate:2-oxobutanoate acetaldehydetransferase (decarboxylating) (rxn08043_c0), EC 2.2.1.6
   H+ + Pyruvate + 2-Oxobutyrate -> CO2 + 2-Aceto-2-hydroxybutanoate  (cytosol)
   Genes: NZ_CP072018_1_91

16. ketol-acid reductoisomerase (2-Acetolactate) (rxn08764_c0), EC 1.1.1.86
   H+ + NADPH + 2-Aceto-2-hydroxybutanoate <-> NADP + 2,3-Dihydroxy-3-methylvalerate  (cytosol)
   Genes: NZ_CP072018_1_1601

17. (R)-2,3-Dihydroxy-3-methylpentanoate hydro-lyase (rxn03437_c0), EC 4.2.1.9
   2,3-Dihydroxy-3-methylvalerate -> H2O + 3MOP  (cytosol)
   Genes: NZ_CP072018_1_1285

18. dihydroxy-acid dehydratase (2,3-dihydroxy-3-methylpentanoate) (rxn09889_c0), EC 4.2.1.9
   2,3-Dihydroxy-3-methylvalerate -> H2O + (R)-2-Oxo-3-methylpentanoate  (cytosol)
   Genes: NZ_CP072018_1_1285

19. pyruvate:pyruvate acetaldehydetransferase (decarboxylating) (rxn15021_c0), EC 2.2.1.6
   H+ + 2 Pyruvate -> CO2 + (2S)-2-hydroxy-2-methyl-3-oxobutanoate  (cytosol)
   Genes: NZ_CP072018_1_91

Genes: NZ_CP072018_1_91, NZ_CP072018_1_894, NZ_CP072018_1_1029, NZ_CP072018_1_1285, NZ_CP072018_1_783, NZ_CP072018_1_784, NZ_CP072018_1_1965, NZ_CP072018_1_1601